# Metabolic pathways - Micavibrio aeruginosavorus EPB (part 1 of 4)
KEGG pathway man01100
Organism: Micavibrio aeruginosavorus EPB (Prokaryotes > Bacteria > Bdellovibrionota > Micavibrio)
Projected from a reference pathway through KEGG orthologs, so not all of it need apply to this organism.
Only part of this genome's gene assignments is listed here.
Class: Pathway map

[Fatty acid biosynthesis, elongation (module M00083, complete in this genome)]
(1) Acetyl-[acyl-carrier protein] + Malonyl-[acyl-carrier protein] <=> Acetoacetyl-[acp]. Acetyl-[acyl-carrier protein] + Malonyl-[acyl-carrier protein] <=> Acetoacetyl-[acp] + CO2 + Acyl-carrier protein (R04355, EC 2.3.1.179, 2.3.1.41). Catalysed by 3-oxoacyl-[acyl-carrier-protein] synthase I: A11S_1063; 3-oxoacyl-[acyl-carrier-protein] synthase II: A11S_2263.
(2) Acetoacetyl-[acp] <=> (3R)-3-Hydroxybutanoyl-[acyl-carrier protein]. Reaction R04533.
(3) (3R)-3-Hydroxybutanoyl-[acyl-carrier protein] <=> But-2-enoyl-[acyl-carrier protein]. (3R)-3-Hydroxybutanoyl-[acyl-carrier protein] <=> But-2-enoyl-[acyl-carrier protein] + H2O (R04428, EC 4.2.1.59). Catalysed by 3-hydroxyacyl-[acyl-carrier protein] dehydratase / trans-2-decenoyl-[acyl-carrier protein] isomerase: A11S_1062; 3-hydroxyacyl-[acyl-carrier-protein] dehydratase: A11S_1260.
(4) But-2-enoyl-[acyl-carrier protein] <=> Butyryl-[acp]. Reaction R04429 or R04430.
(5) Butyryl-[acp] + Malonyl-[acyl-carrier protein] <=> 3-Oxohexanoyl-[acp]. Butyryl-[acp] + Malonyl-[acyl-carrier protein] <=> 3-Oxohexanoyl-[acp] + CO2 + Acyl-carrier protein (R04952, EC 2.3.1.179, 2.3.1.41). Catalysed by 3-oxoacyl-[acyl-carrier-protein] synthase I: A11S_1063; 3-oxoacyl-[acyl-carrier-protein] synthase II: A11S_2263.
(6) 3-Oxohexanoyl-[acp] <=> (3R)-3-Hydroxyhexanoyl-[acyl-carrier protein]. Reaction R04953.
(7) (3R)-3-Hydroxyhexanoyl-[acyl-carrier protein] <=> trans-Hex-2-enoyl-[acp]. (3R)-3-Hydroxyhexanoyl-[acyl-carrier protein] <=> trans-Hex-2-enoyl-[acp] + H2O (R04954, EC 4.2.1.59). Catalysed by 3-hydroxyacyl-[acyl-carrier protein] dehydratase / trans-2-decenoyl-[acyl-carrier protein] isomerase: A11S_1062; 3-hydroxyacyl-[acyl-carrier-protein] dehydratase: A11S_1260.
(8) trans-Hex-2-enoyl-[acp] <=> Hexanoyl-[acp]. Reaction R04955 or R04956.
(9) Hexanoyl-[acp] + Malonyl-[acyl-carrier protein] <=> 3-Oxooctanoyl-[acp]. Hexanoyl-[acp] + Malonyl-[acyl-carrier protein] <=> 3-Oxooctanoyl-[acp] + CO2 + Acyl-carrier protein (R04957, EC 2.3.1.179, 2.3.1.41). Catalysed by 3-oxoacyl-[acyl-carrier-protein] synthase I: A11S_1063; 3-oxoacyl-[acyl-carrier-protein] synthase II: A11S_2263.
(10) 3-Oxooctanoyl-[acp] <=> (3R)-3-Hydroxyoctanoyl-[acyl-carrier protein]. Reaction R04536.
(11) (3R)-3-Hydroxyoctanoyl-[acyl-carrier protein] <=> trans-Oct-2-enoyl-[acp]. (3R)-3-Hydroxyoctanoyl-[acyl-carrier protein] <=> trans-Oct-2-enoyl-[acp] + H2O (R04537, EC 4.2.1.59). Catalysed by 3-hydroxyacyl-[acyl-carrier protein] dehydratase / trans-2-decenoyl-[acyl-carrier protein] isomerase: A11S_1062; 3-hydroxyacyl-[acyl-carrier-protein] dehydratase: A11S_1260.
(12) trans-Oct-2-enoyl-[acp] <=> Octanoyl-[acp]. Reaction R04958 or R04959.
(13) Octanoyl-[acp] + Malonyl-[acyl-carrier protein] <=> 3-Oxodecanoyl-[acp]. Octanoyl-[acp] + Malonyl-[acyl-carrier protein] <=> 3-Oxodecanoyl-[acp] + CO2 + Acyl-carrier protein (R04960, EC 2.3.1.179, 2.3.1.41). Catalysed by 3-oxoacyl-[acyl-carrier-protein] synthase I: A11S_1063; 3-oxoacyl-[acyl-carrier-protein] synthase II: A11S_2263.
(14) 3-Oxodecanoyl-[acp] <=> (3R)-3-Hydroxydecanoyl-[acyl-carrier protein]. Reaction R04534.
(15) (3R)-3-Hydroxydecanoyl-[acyl-carrier protein] <=> trans-Dec-2-enoyl-[acp]. (3R)-3-Hydroxydecanoyl-[acyl-carrier protein] <=> trans-Dec-2-enoyl-[acp] + H2O (R04535, EC 4.2.1.59). Catalysed by 3-hydroxyacyl-[acyl-carrier protein] dehydratase / trans-2-decenoyl-[acyl-carrier protein] isomerase: A11S_1062; 3-hydroxyacyl-[acyl-carrier-protein] dehydratase: A11S_1260.
(16) trans-Dec-2-enoyl-[acp] <=> Decanoyl-[acp]. Reaction R04961 or R04962.
(17) Decanoyl-[acp] + Malonyl-[acyl-carrier protein] <=> 3-Oxododecanoyl-[acp]. Decanoyl-[acp] + Malonyl-[acyl-carrier protein] <=> 3-Oxododecanoyl-[acp] + CO2 + Acyl-carrier protein (R04963, EC 2.3.1.179, 2.3.1.41). Catalysed by 3-oxoacyl-[acyl-carrier-protein] synthase I: A11S_1063; 3-oxoacyl-[acyl-carrier-protein] synthase II: A11S_2263.
(18) 3-Oxododecanoyl-[acp] <=> (3R)-3-Hydroxydodecanoyl-[acyl-carrier protein]. Reaction R04964.
(19) (3R)-3-Hydroxydodecanoyl-[acyl-carrier protein] <=> trans-Dodec-2-enoyl-[acp]. (3R)-3-Hydroxydodecanoyl-[acyl-carrier protein] <=> trans-Dodec-2-enoyl-[acp] + H2O (R04965, EC 4.2.1.59). Catalysed by 3-hydroxyacyl-[acyl-carrier protein] dehydratase / trans-2-decenoyl-[acyl-carrier protein] isomerase: A11S_1062; 3-hydroxyacyl-[acyl-carrier-protein] dehydratase: A11S_1260.
(20) trans-Dodec-2-enoyl-[acp] <=> Dodecanoyl-[acyl-carrier protein]. Reaction R04724 or R04725.
(21) Dodecanoyl-[acyl-carrier protein] + Malonyl-[acyl-carrier protein] <=> 3-Oxotetradecanoyl-[acp]. Dodecanoyl-[acyl-carrier protein] + Malonyl-[acyl-carrier protein] <=> 3-Oxotetradecanoyl-[acp] + CO2 + Acyl-carrier protein (R04726, EC 2.3.1.179, 2.3.1.41). Catalysed by 3-oxoacyl-[acyl-carrier-protein] synthase I: A11S_1063; 3-oxoacyl-[acyl-carrier-protein] synthase II: A11S_2263.
(22) 3-Oxotetradecanoyl-[acp] <=> (3R)-3-Hydroxytetradecanoyl-[acyl-carrier protein]. Reaction R04566.
(23) (3R)-3-Hydroxytetradecanoyl-[acyl-carrier protein] <=> trans-Tetradec-2-enoyl-[acp]. (3R)-3-Hydroxytetradecanoyl-[acyl-carrier protein] <=> trans-Tetradec-2-enoyl-[acp] + H2O (R04568, EC 4.2.1.59). Catalysed by 3-hydroxyacyl-[acyl-carrier protein] dehydratase / trans-2-decenoyl-[acyl-carrier protein] isomerase: A11S_1062; 3-hydroxyacyl-[acyl-carrier-protein] dehydratase: A11S_1260.
(24) trans-Tetradec-2-enoyl-[acp] <=> Tetradecanoyl-[acp]. Reaction R04966 or R04967.
(25) Tetradecanoyl-[acp] + Malonyl-[acyl-carrier protein] <=> 3-Oxohexadecanoyl-[acp]. Tetradecanoyl-[acp] + Malonyl-[acyl-carrier protein] <=> 3-Oxohexadecanoyl-[acp] + CO2 + Acyl-carrier protein (R04968, EC 2.3.1.179, 2.3.1.41). Catalysed by 3-oxoacyl-[acyl-carrier-protein] synthase I: A11S_1063; 3-oxoacyl-[acyl-carrier-protein] synthase II: A11S_2263.
(26) 3-Oxohexadecanoyl-[acp] <=> (3R)-3-Hydroxypalmitoyl-[acyl-carrier protein]. Reaction R04543.
(27) (3R)-3-Hydroxypalmitoyl-[acyl-carrier protein] <=> trans-Hexadec-2-enoyl-[acp]. (3R)-3-Hydroxypalmitoyl-[acyl-carrier protein] <=> trans-Hexadec-2-enoyl-[acp] + H2O (R04544, EC 4.2.1.59). Catalysed by 3-hydroxyacyl-[acyl-carrier protein] dehydratase / trans-2-decenoyl-[acyl-carrier protein] isomerase: A11S_1062; 3-hydroxyacyl-[acyl-carrier-protein] dehydratase: A11S_1260.
(28) trans-Hexadec-2-enoyl-[acp] <=> Hexadecanoyl-[acp]. Reaction R04969 or R04970.

[Citrate cycle (TCA cycle, Krebs cycle) (module M00009, complete in this genome)]
(1) Acetyl-CoA + Oxaloacetate <=> Citrate. Citrate + CoA <=> Acetyl-CoA + H2O + Oxaloacetate (R00351, EC 2.3.3.1, 2.3.3.5). Catalysed by citrate synthase: A11S_1256; 2-methylcitrate synthase: A11S_785.
(2) Citrate <=> Isocitrate. Citrate <=> cis-Aconitate + H2O (R01325, EC 4.2.1.3). Catalysed by aconitate hydratase A / 2-methylisocitrate dehydratase: A11S_1722. Then: Isocitrate <=> cis-Aconitate + H2O (R01900, EC 4.2.1.3). Catalysed by aconitate hydratase A / 2-methylisocitrate dehydratase: A11S_1722. Alternatively: Citrate <=> Isocitrate (R01324, EC 4.2.1.3). Catalysed by aconitate hydratase A / 2-methylisocitrate dehydratase: A11S_1722.
(3) Isocitrate <=> 2-Oxoglutarate. Isocitrate + NADP+ <=> Oxalosuccinate + NADPH + H+ (R01899, EC 1.1.1.42). Catalysed by isocitrate dehydrogenase: A11S_1739, A11S_335. Then: Oxalosuccinate <=> 2-Oxoglutarate + CO2 (R00268, EC 1.1.1.42). Catalysed by isocitrate dehydrogenase: A11S_1739, A11S_335. Alternatively: Isocitrate + NADP+ <=> 2-Oxoglutarate + CO2 + NADPH + H+ (R00267, EC 1.1.1.42). Catalysed by isocitrate dehydrogenase: A11S_1739, A11S_335.
(4) 2-Oxoglutarate + Enzyme N6-(lipoyl)lysine => [Dihydrolipoyllysine-residue succinyltransferase] S-succinyldihydrolipoyllysine. 2-Oxoglutarate + Thiamin diphosphate <=> 3-Carboxy-1-hydroxypropyl-ThPP + CO2 (R00621, EC 1.2.4.2). Catalysed by 2-oxoglutarate dehydrogenase E1 component: A11S_570. Then: 3-Carboxy-1-hydroxypropyl-ThPP + Enzyme N6-(lipoyl)lysine <=> [Dihydrolipoyllysine-residue succinyltransferase] S-succinyldihydrolipoyllysine + Thiamin diphosphate (R03316, EC 1.2.4.2). Catalysed by 2-oxoglutarate dehydrogenase E1 component: A11S_570. Alternatively: 2-Oxoglutarate + Enzyme N6-(lipoyl)lysine <=> [Dihydrolipoyllysine-residue succinyltransferase] S-succinyldihydrolipoyllysine + CO2 (R01700, EC 1.2.4.2). Catalysed by 2-oxoglutarate dehydrogenase E1 component: A11S_570.
(5) [Dihydrolipoyllysine-residue succinyltransferase] S-succinyldihydrolipoyllysine => Succinyl-CoA + Enzyme N6-(dihydrolipoyl)lysine. Succinyl-CoA + Enzyme N6-(dihydrolipoyl)lysine <=> CoA + [Dihydrolipoyllysine-residue succinyltransferase] S-succinyldihydrolipoyllysine (R02570, EC 2.3.1.61). Catalysed by 2-oxoglutarate dehydrogenase E2 component (dihydrolipoamide succinyltransferase): A11S_573.
(6) Enzyme N6-(dihydrolipoyl)lysine <=> Enzyme N6-(lipoyl)lysine. Enzyme N6-(dihydrolipoyl)lysine + NAD+ <=> Enzyme N6-(lipoyl)lysine + NADH + H+ (R07618, EC 1.8.1.4). Catalysed by dihydrolipoyl dehydrogenase: A11S_1228, A11S_578.
(7) Succinyl-CoA <=> Succinate. ATP + Succinate + CoA <=> ADP + Orthophosphate + Succinyl-CoA (R00405, EC 6.2.1.5). Catalysed by succinyl-CoA synthetase alpha subunit: A11S_567; succinyl-CoA synthetase beta subunit: A11S_565.
(8) Succinate <=> Fumarate. Quinone + Succinate <=> Hydroquinone + Fumarate (R02164, EC 1.3.5.1). Catalysed by succinate dehydrogenase flavoprotein subunit: A11S_1834; succinate dehydrogenase iron-sulfur subunit: A11S_1829; succinate dehydrogenase cytochrome b subunit: A11S_1836; succinate dehydrogenase membrane anchor subunit: A11S_1835.
(9) Fumarate <=> (S)-Malate. (S)-Malate <=> Fumarate + H2O (R01082, EC 4.2.1.2). Catalysed by fumarate hydratase, class II: A11S_930.
(10) (S)-Malate <=> Oxaloacetate. (S)-Malate + NAD+ <=> Oxaloacetate + NADH + H+ (R00342, EC 1.1.1.37). Catalysed by malate dehydrogenase: A11S_560.

[Glycolysis (Embden-Meyerhof pathway), glucose => pyruvate (module M00001, complete in this genome)]
(1) alpha-D-Glucose <=> alpha-D-Glucose 6-phosphate. ATP + alpha-D-Glucose <=> ADP + alpha-D-Glucose 6-phosphate (R01786, EC 2.7.1.2). Catalysed by glucokinase: A11S_2101, A11S_526.
(2) alpha-D-Glucose 6-phosphate <=> D-Fructose 6-phosphate (R13199, EC 5.3.1.9). Catalysed by glucose-6-phosphate isomerase: A11S_2018.
(3) D-Fructose 6-phosphate <=> D-Fructose 1,6-bisphosphate. ATP + D-Fructose 6-phosphate <=> ADP + D-Fructose 1,6-bisphosphate (R00756, EC 2.7.1.11). Catalysed by ATP-dependent phosphofructokinase / diphosphate-dependent phosphofructokinase: A11S_932.
(4) D-Fructose 1,6-bisphosphate <=> Glycerone phosphate + D-Glyceraldehyde 3-phosphate (R01068, EC 4.1.2.13). Catalysed by fructose-bisphosphate aldolase, class II: A11S_1117.
(5) Glycerone phosphate <=> D-Glyceraldehyde 3-phosphate. D-Glyceraldehyde 3-phosphate <=> Glycerone phosphate (R01015, EC 5.3.1.1). Catalysed by triosephosphate isomerase (TIM): A11S_1247.
(6) D-Glyceraldehyde 3-phosphate <=> 3-Phospho-D-glyceroyl phosphate. D-Glyceraldehyde 3-phosphate + Orthophosphate + NAD+ <=> 3-Phospho-D-glyceroyl phosphate + NADH + H+ (R01061, EC 1.2.1.12). Catalysed by glyceraldehyde 3-phosphate dehydrogenase (phosphorylating): A11S_1121.
(7) 3-Phospho-D-glyceroyl phosphate <=> 3-Phospho-D-glycerate. ATP + 3-Phospho-D-glycerate <=> ADP + 3-Phospho-D-glyceroyl phosphate (R01512, EC 2.7.2.3). Catalysed by phosphoglycerate kinase: A11S_1431.
(8) 3-Phospho-D-glycerate <=> 2-Phospho-D-glycerate. 2-Phospho-D-glycerate <=> 3-Phospho-D-glycerate (R01518, EC 5.4.2.11). Catalysed by 2,3-bisphosphoglycerate-dependent phosphoglycerate mutase: A11S_1070, A11S_651; 2,3-bisphosphoglycerate-dependent phosphoglycerate mutase: A11S_1224.
(9) 2-Phospho-D-glycerate <=> Phosphoenolpyruvate. 2-Phospho-D-glycerate <=> Phosphoenolpyruvate + H2O (R00658, EC 4.2.1.11). Catalysed by enolase 1/2/3: A11S_1242.
(10) Phosphoenolpyruvate <=> Pyruvate. ATP + Pyruvate <=> ADP + Phosphoenolpyruvate (R00200, EC 2.7.1.40). Catalysed by pyruvate kinase: A11S_2301.

[Deoxyribonucleotide biosynthesis, ADP/GDP/CDP/UDP => dATP/dGTP/dCTP/dUTP (module M00053, complete in this genome)]
(1) ADP <=> dADP. dADP + Thioredoxin disulfide + H2O <=> Thioredoxin + ADP (R02017, EC 1.17.4.1). Catalysed by ribonucleoside-diphosphate reductase alpha chain: A11S_2299; ribonucleoside-diphosphate reductase beta chain: A11S_2305.
(2) dADP <=> dATP. ATP + dADP <=> ADP + dATP (R01137, EC 2.7.4.6). Catalysed by nucleoside-diphosphate kinase: A11S_1883.
(3) New starting compound: GDP <=> dGDP. dGDP + Thioredoxin disulfide + H2O <=> GDP + Thioredoxin (R02019, EC 1.17.4.1). Catalysed by ribonucleoside-diphosphate reductase alpha chain: A11S_2299; ribonucleoside-diphosphate reductase beta chain: A11S_2305.
(4) dGDP <=> dGTP. ATP + dGDP <=> ADP + dGTP (R01857, EC 2.7.4.6). Catalysed by nucleoside-diphosphate kinase: A11S_1883.
(5) New starting compound: CDP <=> dCDP. dCDP + Thioredoxin disulfide + H2O <=> Thioredoxin + CDP (R02024, EC 1.17.4.1). Catalysed by ribonucleoside-diphosphate reductase alpha chain: A11S_2299; ribonucleoside-diphosphate reductase beta chain: A11S_2305.
(6) dCDP <=> dCTP. ATP + dCDP <=> ADP + dCTP (R02326, EC 2.7.4.6). Catalysed by nucleoside-diphosphate kinase: A11S_1883.
(7) New starting compound: UDP <=> dUDP. dUDP + Thioredoxin disulfide + H2O <=> Thioredoxin + UDP (R02018, EC 1.17.4.1). Catalysed by ribonucleoside-diphosphate reductase alpha chain: A11S_2299; ribonucleoside-diphosphate reductase beta chain: A11S_2305.
(8) dUDP <=> dUTP. ATP + dUDP <=> ADP + dUTP (R02331, EC 2.7.4.6). Catalysed by nucleoside-diphosphate kinase: A11S_1883.

[Shikimate pathway, phosphoenolpyruvate + erythrose-4P => chorismate (module M00022, complete in this genome)]
(1) Phosphoenolpyruvate + D-Erythrose 4-phosphate <=> 2-Dehydro-3-deoxy-D-arabino-heptonate 7-phosphate. Phosphoenolpyruvate + D-Erythrose 4-phosphate + H2O <=> 2-Dehydro-3-deoxy-D-arabino-heptonate 7-phosphate + Orthophosphate (R01826, EC 2.5.1.54). Catalysed by 3-deoxy-7-phosphoheptulonate synthase: A11S_1494.
(2) 2-Dehydro-3-deoxy-D-arabino-heptonate 7-phosphate <=> 3-Dehydroquinate. 2-Dehydro-3-deoxy-D-arabino-heptonate 7-phosphate <=> 3-Dehydroquinate + Orthophosphate (R03083, EC 4.2.3.4). Catalysed by 3-dehydroquinate synthase: A11S_1393.
(3) 3-Dehydroquinate <=> 3-Dehydroshikimate. 3-Dehydroquinate <=> 3-Dehydroshikimate + H2O (R03084, EC 4.2.1.10). Catalysed by 3-dehydroquinate dehydratase II: A11S_2215.
(4) 3-Dehydroshikimate <=> Shikimate. Shikimate + NADP+ <=> 3-Dehydroshikimate + NADPH + H+ (R02413, EC 1.1.1.25). Catalysed by shikimate dehydrogenase: A11S_2408.
(5) Shikimate <=> Shikimate 3-phosphate. ATP + Shikimate <=> ADP + Shikimate 3-phosphate (R02412, EC 2.7.1.71). Catalysed by shikimate kinase: A11S_1394.
(6) Shikimate 3-phosphate <=> 5-O-(1-Carboxyvinyl)-3-phosphoshikimate. Phosphoenolpyruvate + Shikimate 3-phosphate <=> Orthophosphate + 5-O-(1-Carboxyvinyl)-3-phosphoshikimate (R03460, EC 2.5.1.19). Catalysed by 3-phosphoshikimate 1-carboxyvinyltransferase: A11S_149.
(7) 5-O-(1-Carboxyvinyl)-3-phosphoshikimate <=> Chorismate. 5-O-(1-Carboxyvinyl)-3-phosphoshikimate <=> Chorismate + Orthophosphate (R01714, EC 4.2.3.5). Catalysed by chorismate synthase: A11S_713.

[UDP-MurNAc biosynthesis, Fru-6P => UDP-MurNAc (module M00995, complete in this genome)]
(1) D-Fructose 6-phosphate <=> D-Glucosamine 6-phosphate. L-Glutamine + D-Fructose 6-phosphate <=> L-Glutamate + D-Glucosamine 6-phosphate (R00768, EC 2.6.1.16). Catalysed by glutamine---fructose-6-phosphate transaminase (isomerizing): A11S_2333.
(2) D-Glucosamine 6-phosphate <=> alpha-D-Glucosamine 1-phosphate. alpha-D-Glucosamine 1-phosphate <=> D-Glucosamine 6-phosphate (R02060, EC 5.4.2.10). Catalysed by phosphoglucosamine mutase: A11S_504.
(3) alpha-D-Glucosamine 1-phosphate <=> N-Acetyl-alpha-D-glucosamine 1-phosphate. Acetyl-CoA + alpha-D-Glucosamine 1-phosphate <=> CoA + N-Acetyl-alpha-D-glucosamine 1-phosphate (R05332, EC 2.3.1.157). Catalysed by bifunctional UDP-N-acetylglucosamine pyrophosphorylase / glucosamine-1-phosphate N-acetyltransferase: A11S_2334.
(4) N-Acetyl-alpha-D-glucosamine 1-phosphate <=> UDP-N-acetyl-alpha-D-glucosamine. UTP + N-Acetyl-alpha-D-glucosamine 1-phosphate <=> Diphosphate + UDP-N-acetyl-alpha-D-glucosamine (R00416, EC 2.7.7.23). Catalysed by bifunctional UDP-N-acetylglucosamine pyrophosphorylase / glucosamine-1-phosphate N-acetyltransferase: A11S_2334.
(5) UDP-N-acetyl-alpha-D-glucosamine <=> UDP-N-acetyl-3-(1-carboxyvinyl)-D-glucosamine. Phosphoenolpyruvate + UDP-N-acetyl-alpha-D-glucosamine <=> UDP-N-acetyl-3-(1-carboxyvinyl)-D-glucosamine + Orthophosphate (R00660, EC 2.5.1.7). Catalysed by UDP-N-acetylglucosamine 1-carboxyvinyltransferase: A11S_540.
(6) UDP-N-acetyl-3-(1-carboxyvinyl)-D-glucosamine <=> UDP-N-acetylmuramate. UDP-N-acetylmuramate + NAD+ <=> UDP-N-acetyl-3-(1-carboxyvinyl)-D-glucosamine + NADH + H+ (R03191, EC 1.3.1.98). Catalysed by UDP-N-acetylmuramate dehydrogenase: A11S_1809. Alternatively: UDP-N-acetylmuramate + NADP+ <=> UDP-N-acetyl-3-(1-carboxyvinyl)-D-glucosamine + NADPH + H+ (R03192, EC 1.3.1.98). Catalysed by UDP-N-acetylmuramate dehydrogenase: A11S_1809.

[Methylcitrate cycle (module M00982, complete in this genome)]
(1) Oxaloacetate + Propanoyl-CoA <=> 2-Methylcitrate. 2-Methylcitrate + CoA <=> Propanoyl-CoA + Oxaloacetate + H2O (R00931, EC 2.3.3.5). Catalysed by 2-methylcitrate synthase: A11S_785.
(2) 2-Methylcitrate <=> 2-Methyl-trans-aconitate. Reaction R11263.
(3) 2-Methyl-trans-aconitate <=> (Z)-But-2-ene-1,2,3-tricarboxylate. Reaction R11264.
Alternative to steps 2-3: 2-Methylcitrate <=> (Z)-But-2-ene-1,2,3-tricarboxylate. 2-Methylcitrate <=> (Z)-But-2-ene-1,2,3-tricarboxylate + H2O (R04424, EC 4.2.1.79). Catalysed by 2-methylcitrate dehydratase: A11S_788.
(4) (Z)-But-2-ene-1,2,3-tricarboxylate <=> (2S,3R)-3-Hydroxybutane-1,2,3-tricarboxylate. (2S,3R)-3-Hydroxybutane-1,2,3-tricarboxylate <=> (Z)-But-2-ene-1,2,3-tricarboxylate + H2O (R04425, EC 4.2.1.99). Catalysed by aconitate hydratase A / 2-methylisocitrate dehydratase: A11S_1722.
(5) (2S,3R)-3-Hydroxybutane-1,2,3-tricarboxylate <=> Succinate. (2S,3R)-3-Hydroxybutane-1,2,3-tricarboxylate <=> Pyruvate + Succinate (R00409, EC 4.1.3.30). Catalysed by methylisocitrate lyase: A11S_782.
(6) Succinate <=> Fumarate. Reaction R02164 (A11S_1834, A11S_1829, A11S_1836, A11S_1835), as in step 8 of module M00009.
(7) Fumarate <=> (S)-Malate. Reaction R01082 (A11S_930), as in step 9 of module M00009.
(8) (S)-Malate <=> Oxaloacetate. Reaction R00342 (A11S_560), as in step 10 of module M00009.

[Threonine biosynthesis, aspartate => homoserine => threonine (module M00018, complete in this genome)]
(1) L-Aspartate <=> 4-Phospho-L-aspartate. ATP + L-Aspartate <=> ADP + 4-Phospho-L-aspartate (R00480, EC 2.7.2.4). Catalysed by aspartate kinase: A11S_1369.
(2) 4-Phospho-L-aspartate <=> L-Aspartate 4-semialdehyde. L-Aspartate 4-semialdehyde + Orthophosphate + NADP+ <=> 4-Phospho-L-aspartate + NADPH + H+ (R02291, EC 1.2.1.11). Catalysed by aspartate-semialdehyde dehydrogenase: A11S_1839.
(3) L-Aspartate 4-semialdehyde <=> L-Homoserine. L-Homoserine + NAD+ <=> L-Aspartate 4-semialdehyde + NADH + H+ (R01773, EC 1.1.1.3). Catalysed by homoserine dehydrogenase: A11S_990. Alternatively: L-Homoserine + NADP+ <=> L-Aspartate 4-semialdehyde + NADPH + H+ (R01775, EC 1.1.1.3). Catalysed by homoserine dehydrogenase: A11S_990.
(4) L-Homoserine <=> O-Phospho-L-homoserine. ATP + L-Homoserine <=> ADP + O-Phospho-L-homoserine (R01771, EC 2.7.1.39). Catalysed by homoserine kinase type II: A11S_727.
(5) O-Phospho-L-homoserine <=> L-Threonine. O-Phospho-L-homoserine + H2O <=> L-Threonine + Orthophosphate (R01466, EC 4.2.3.1). Catalysed by threonine synthase: A11S_2239.

[Pyrimidine deoxyribonucleotide biosynthesis, UDP => dTTP (module M00938, complete in this genome)]
(1) UDP <=> dUDP. Reaction R02018 (A11S_2299, A11S_2305), as in step 7 of module M00053.
(2) dUDP <=> dUTP. Reaction R02331 (A11S_1883), as in step 8 of module M00053.
(3) dUTP <=> dUMP. dUTP + H2O <=> dUMP + Diphosphate (R02100, EC 3.6.1.23). Catalysed by dUTP diphosphatase: A11S_875.
(4) dUMP <=> dTMP. dUMP + 5,10-Methylenetetrahydrofolate <=> Dihydrofolate + dTMP (R02101, EC 2.1.1.45). Catalysed by thymidylate synthase: A11S_1720, A11S_391.
(5) dTMP <=> dTDP. ATP + dTMP <=> ADP + dTDP (R02094, EC 2.7.4.9). Catalysed by dTMP kinase: A11S_1201.
(6) dTDP <=> dTTP. ATP + dTDP <=> ADP + dTTP (R02093, EC 2.7.4.6). Catalysed by nucleoside-diphosphate kinase: A11S_1883.

[Pyrimidine ribonucleotide biosynthesis, UMP => UDP/UTP,CDP/CTP (module M00052, complete in this genome)]
(1) UMP <=> UDP. ATP + UMP <=> ADP + UDP (R00158, EC 2.7.4.22). Catalysed by uridylate kinase: A11S_1269.
(2) UDP <=> UTP. ATP + UDP <=> ADP + UTP (R00156, EC 2.7.4.6). Catalysed by nucleoside-diphosphate kinase: A11S_1883.
(3) UTP <=> CTP. ATP + UTP + Ammonia <=> ADP + Orthophosphate + CTP (R00571, EC 6.3.4.2). Catalysed by CTP synthase: A11S_1245. Alternatively: ATP + UTP + L-Glutamine + H2O <=> ADP + Orthophosphate + CTP + L-Glutamate (R00573, EC 6.3.4.2). Catalysed by CTP synthase: A11S_1245.
(4) CTP <=> CDP. ATP + CDP <=> ADP + CTP (R00570, EC 2.7.4.6). Catalysed by nucleoside-diphosphate kinase: A11S_1883.

[Pentose phosphate pathway, non-oxidative phase, fructose-6P => ribose-5P (module M00007, complete in this genome)]
(1) D-Fructose 6-phosphate + D-Glyceraldehyde 3-phosphate <=> D-Erythrose 4-phosphate + D-Xylulose 5-phosphate (R01067, EC 2.2.1.1). Catalysed by transketolase: A11S_1125.
(2) D-Erythrose 4-phosphate + D-Fructose 6-phosphate <=> Sedoheptulose 7-phosphate + D-Glyceraldehyde 3-phosphate. Sedoheptulose 7-phosphate + D-Glyceraldehyde 3-phosphate <=> D-Erythrose 4-phosphate + D-Fructose 6-phosphate (R08575, EC 2.2.1.2). Catalysed by transaldolase: A11S_584.
(3) Sedoheptulose 7-phosphate + D-Glyceraldehyde 3-phosphate <=> D-Ribose 5-phosphate + D-Xylulose 5-phosphate (R01641, EC 2.2.1.1). Catalysed by transketolase: A11S_1125.
(4) D-Xylulose 5-phosphate <=> D-Ribulose 5-phosphate. D-Ribulose 5-phosphate <=> D-Xylulose 5-phosphate (R01529, EC 5.1.3.1). Catalysed by ribulose-phosphate 3-epimerase: A11S_320.
(5) D-Ribulose 5-phosphate <=> D-Ribose 5-phosphate. D-Ribose 5-phosphate <=> D-Ribulose 5-phosphate (R01056, EC 5.3.1.6). Catalysed by ribose 5-phosphate isomerase B: A11S_949.

[Adenine ribonucleotide biosynthesis, IMP => ADP,ATP (module M00049, complete in this genome)]
(1) IMP <=> N6-(1,2-Dicarboxyethyl)-AMP. GTP + IMP + L-Aspartate <=> GDP + Orthophosphate + N6-(1,2-Dicarboxyethyl)-AMP (R01135, EC 6.3.4.4). Catalysed by adenylosuccinate synthase: A11S_507.
(2) N6-(1,2-Dicarboxyethyl)-AMP <=> AMP. N6-(1,2-Dicarboxyethyl)-AMP <=> Fumarate + AMP (R01083, EC 4.3.2.2). Catalysed by adenylosuccinate lyase: A11S_1700.
(3) AMP <=> ADP. ATP + AMP <=> 2 ADP (R00127, EC 2.7.4.3). Catalysed by adenylate kinase: A11S_2036.
(4) ADP <=> ATP. ATP + NDP <=> ADP + Nucleoside triphosphate (R00331, EC 2.7.4.6). Catalysed by nucleoside-diphosphate kinase: A11S_1883.

[Glycine cleavage system (module M00621, complete in this genome)]
(1) Glycine + Lipoylprotein <=> [Protein]-S8-aminomethyldihydrolipoyllysine + CO2 (R03425, EC 1.4.4.2). Catalysed by glycine cleavage system P protein (glycine dehydrogenase) subunit 1: A11S_1342; glycine cleavage system P protein (glycine dehydrogenase) subunit 2: A11S_1341.
(2) [Protein]-S8-aminomethyldihydrolipoyllysine + Tetrahydrofolate <=> Dihydrolipoylprotein + 5,10-Methylenetetrahydrofolate + Ammonia (R04125, EC 2.1.2.10). Catalysed by glycine cleavage system T protein (aminomethyltransferase): A11S_1344.
(3) Dihydrolipoylprotein <=> Lipoylprotein. Dihydrolipoylprotein + NAD+ <=> Lipoylprotein + NADH + H+ (R03815, EC 1.8.1.4). Catalysed by dihydrolipoyl dehydrogenase: A11S_1228, A11S_578.
(4) From the substrate of step 2: Glycine + Tetrahydrofolate <=> Ammonia + 5,10-Methylenetetrahydrofolate. Glycine + Tetrahydrofolate + NAD+ <=> 5,10-Methylenetetrahydrofolate + Ammonia + CO2 + NADH + H+ (R01221, EC 1.4.1.27). Catalysed by glycine cleavage system P protein (glycine dehydrogenase) subunit 1: A11S_1342; glycine cleavage system P protein (glycine dehydrogenase) subunit 2: A11S_1341; dihydrolipoyl dehydrogenase: A11S_1228, A11S_578; glycine cleavage system T protein (aminomethyltransferase): A11S_1344; glycine cleavage system H protein: A11S_1343.

[Leucine biosynthesis, 2-oxoisovalerate => 2-oxoisocaproate (module M00432, complete in this genome)]
(1) 3-Methyl-2-oxobutanoic acid + Acetyl-CoA <=> alpha-Isopropylmalate. alpha-Isopropylmalate + CoA <=> Acetyl-CoA + 3-Methyl-2-oxobutanoic acid + H2O (R01213, EC 2.3.3.13). Catalysed by 2-isopropylmalate synthase: A11S_2270.
(2) alpha-Isopropylmalate => (2R,3S)-3-Isopropylmalate. alpha-Isopropylmalate <=> 2-Isopropylmaleate + H2O (R03968, EC 4.2.1.33). Catalysed by 3-isopropylmalate/(R)-2-methylmalate dehydratase large subunit: A11S_1458; 3-isopropylmalate/(R)-2-methylmalate dehydratase small subunit: A11S_1462. Then: (2R,3S)-3-Isopropylmalate <=> 2-Isopropylmaleate + H2O (R04001, EC 4.2.1.33). Catalysed by 3-isopropylmalate/(R)-2-methylmalate dehydratase large subunit: A11S_1458; 3-isopropylmalate/(R)-2-methylmalate dehydratase small subunit: A11S_1462.
(3) (2R,3S)-3-Isopropylmalate <=> 4-Methyl-2-oxopentanoate. (2R,3S)-3-Isopropylmalate + NAD+ <=> (2S)-2-Isopropyl-3-oxosuccinate + NADH + H+ (R04426, EC 1.1.1.85). Catalysed by 3-isopropylmalate dehydrogenase: A11S_1463. Then: 4-Methyl-2-oxopentanoate + CO2 <=> (2S)-2-Isopropyl-3-oxosuccinate (R01652). Non-enzymatic.

[Fatty acid biosynthesis, initiation (module M00082, complete in this genome)]
(1) Acetyl-CoA <=> Malonyl-CoA. ATP + Acetyl-CoA + HCO3- <=> ADP + Orthophosphate + Malonyl-CoA (R00742, EC 6.4.1.2). Catalysed by acetyl-CoA carboxylase, biotin carboxylase subunit: A11S_2213; acetyl-CoA carboxylase carboxyl transferase subunit alpha: A11S_1398; acetyl-CoA carboxylase carboxyl transferase subunit beta: A11S_136; acetyl-CoA carboxylase biotin carboxyl carrier protein: A11S_2214.
(2) Malonyl-CoA <=> Malonyl-[acyl-carrier protein]. Malonyl-CoA + Acyl-carrier protein <=> CoA + Malonyl-[acyl-carrier protein] (R01626, EC 2.3.1.39). Catalysed by [acyl-carrier-protein] S-malonyltransferase: A11S_2256.
(3) From the substrate of step 1: Acetyl-CoA <=> Acetyl-[acyl-carrier protein]. Reaction R01624.
(4) Acetyl-[acyl-carrier protein] + Malonyl-[acyl-carrier protein] <=> Acetoacetyl-[acp]. Reaction R04355 (A11S_1063, A11S_2263), as in step 1 of module M00083.
Alternative to steps 3-4: Acetyl-CoA + Malonyl-[acyl-carrier protein] <=> Acetoacetyl-[acp]. Acetyl-CoA + Malonyl-[acyl-carrier protein] <=> Acetoacetyl-[acp] + CoA + CO2 (R10707, EC 2.3.1.180). Catalysed by 3-oxoacyl-[acyl-carrier-protein] synthase III: A11S_962.

[Serine biosynthesis, glycerate-3P => serine (module M00020, complete in this genome)]
(1) 3-Phospho-D-glycerate <=> 3-Phosphonooxypyruvate. 3-Phospho-D-glycerate + NAD+ <=> 3-Phosphonooxypyruvate + NADH + H+ (R01513, EC 1.1.1.95). Catalysed by D-3-phosphoglycerate dehydrogenase / 2-oxoglutarate reductase: A11S_94.
(2) 3-Phosphonooxypyruvate <=> O-Phospho-L-serine. O-Phospho-L-serine + 2-Oxoglutarate <=> 3-Phosphonooxypyruvate + L-Glutamate (R04173, EC 2.6.1.52). Catalysed by phosphoserine aminotransferase: A11S_93.
(3) O-Phospho-L-serine <=> L-Serine. O-Phospho-L-serine + H2O <=> L-Serine + Orthophosphate (R00582, EC 3.1.3.3). Catalysed by phosphoserine phosphatase: A11S_91.

[GDP-Man biosynthesis, Fru-6P => GDP-Man (module M01000, complete in this genome)]
(1) D-Fructose 6-phosphate <=> D-Mannose 6-phosphate. D-Mannose 6-phosphate <=> D-Fructose 6-phosphate (R00772, EC 5.3.1.8). Catalysed by mannose-1-phosphate guanylyltransferase / mannose-6-phosphate isomerase: A11S_475.
(2) D-Mannose 6-phosphate <=> D-Mannose 1-phosphate (R01818, EC 5.4.2.8). Catalysed by phosphomannomutase: A11S_630.
(3) D-Mannose 1-phosphate <=> GDP-mannose. GTP + D-Mannose 1-phosphate <=> Diphosphate + GDP-mannose (R00885, EC 2.7.7.13). Catalysed by mannose-1-phosphate guanylyltransferase / mannose-6-phosphate isomerase: A11S_475.

[Cysteine biosynthesis, serine => cysteine (module M00021, complete in this genome)]
(1) L-Serine <=> O-Acetyl-L-serine. L-Serine + Acetyl-CoA <=> O-Acetyl-L-serine + CoA (R00586, EC 2.3.1.30). Catalysed by serine O-acetyltransferase: A11S_1542.
(2) O-Acetyl-L-serine + Hydrogen sulfide <=> L-Cysteine. O-Acetyl-L-serine + Hydrogen sulfide <=> L-Cysteine + Acetate (R00897, EC 2.5.1.47). Catalysed by cysteine synthase: A11S_1543, A11S_873.

[Polyamine biosynthesis, arginine => ornithine => putrescine (module M00134, complete in this genome)]
(1) L-Arginine <=> L-Ornithine. L-Arginine + H2O <=> L-Ornithine + Urea (R00551, EC 3.5.3.1). Catalysed by arginase: A11S_476.
(2) L-Ornithine <=> Putrescine. L-Ornithine <=> Putrescine + CO2 (R00670, EC 4.1.1.17). Catalysed by ornithine decarboxylase: A11S_1932.

[CAM (Crassulacean acid metabolism), light (module M00169, complete in this genome)]
(1) (S)-Malate <=> Pyruvate + CO2. (S)-Malate + NADP+ <=> Pyruvate + CO2 + NADPH + H+ (R00216, EC 1.1.1.40). Catalysed by malate dehydrogenase (oxaloacetate-decarboxylating)(NADP+): A11S_735.
(2) Pyruvate <=> Phosphoenolpyruvate. ATP + Pyruvate + Orthophosphate <=> AMP + Phosphoenolpyruvate + Diphosphate (R00206, EC 2.7.9.1). Catalysed by pyruvate, orthophosphate dikinase: A11S_690.

[Proline degradation, proline => glutamate (module M00970, complete in this genome)]
(1) L-Proline <=> (S)-1-Pyrroline-5-carboxylate. L-Proline + Quinone <=> (S)-1-Pyrroline-5-carboxylate + Hydroquinone (R01253, EC 1.5.5.2). Catalysed by RHH-type transcriptional regulator, proline utilization regulon repressor / proline dehydrogenase / delta 1-pyrroline-5-carboxylate dehydrogenase: A11S_203.
(2) (S)-1-Pyrroline-5-carboxylate <=> L-Glutamate 5-semialdehyde. L-Glutamate 5-semialdehyde <=> (S)-1-Pyrroline-5-carboxylate + H2O (R03314). Non-enzymatic.
(3) L-Glutamate 5-semialdehyde <=> L-Glutamate. L-Glutamate 5-semialdehyde + NADP+ + H2O <=> L-Glutamate + NADPH + H+ (R13148, EC 1.2.1.88). Catalysed by RHH-type transcriptional regulator, proline utilization regulon repressor / proline dehydrogenase / delta 1-pyrroline-5-carboxylate dehydrogenase: A11S_203.

[GDP-L-Fuc biosynthesis, GDP-Man => GDP-L-Fuc (module M01016, complete in this genome)]
(1) GDP-mannose <=> GDP-4-dehydro-6-deoxy-D-mannose. GDP-mannose <=> GDP-4-dehydro-6-deoxy-D-mannose + H2O (R00888, EC 4.2.1.47). Catalysed by GDPmannose 4,6-dehydratase: A11S_473.
(2) GDP-4-dehydro-6-deoxy-D-mannose <=> GDP-L-fucose. GDP-L-fucose + NADP+ <=> GDP-4-dehydro-6-deoxy-D-mannose + NADPH + H+ (R05692, EC 1.1.1.271). Catalysed by GDP-L-fucose synthase: A11S_474.

[beta-Oxidation (module M00087, partly present)]
(1) Palmitoyl-CoA <=> trans-Hexadec-2-enoyl-CoA. Palmitoyl-CoA + FAD <=> trans-Hexadec-2-enoyl-CoA + FADH2 (R01279, EC 1.3.99.-). Catalysed by acyl-CoA dehydrogenase: A11S_797.
(2) trans-Hexadec-2-enoyl-CoA <=> (S)-3-Hydroxyhexadecanoyl-CoA. Reaction R04738.
(3) (S)-3-Hydroxyhexadecanoyl-CoA <=> 3-Oxopalmitoyl-CoA. (S)-3-Hydroxyhexadecanoyl-CoA + NAD+ <=> 3-Oxopalmitoyl-CoA + NADH + H+ (R04737, EC 1.1.1.35). Catalysed by 3-hydroxyacyl-CoA dehydrogenase: A11S_2322.
(4) 3-Oxopalmitoyl-CoA <=> Tetradecanoyl-CoA + Acetyl-CoA. Tetradecanoyl-CoA + Acetyl-CoA <=> CoA + 3-Oxopalmitoyl-CoA (R03991, EC 2.3.1.16). Catalysed by acetyl-CoA acyltransferase: A11S_2324.
(5) Tetradecanoyl-CoA <=> trans-Tetradec-2-enoyl-CoA. Tetradecanoyl-CoA + FAD <=> trans-Tetradec-2-enoyl-CoA + FADH2 (R03990, EC 1.3.99.-). Catalysed by acyl-CoA dehydrogenase: A11S_797.
(6) trans-Tetradec-2-enoyl-CoA <=> (S)-3-Hydroxytetradecanoyl-CoA. Reaction R04740.
(7) (S)-3-Hydroxytetradecanoyl-CoA <=> 3-Oxotetradecanoyl-CoA. (S)-3-Hydroxytetradecanoyl-CoA + NAD+ <=> 3-Oxotetradecanoyl-CoA + NADH (R04739, EC 1.1.1.35). Catalysed by 3-hydroxyacyl-CoA dehydrogenase: A11S_2322.
(8) 3-Oxotetradecanoyl-CoA <=> Lauroyl-CoA + Acetyl-CoA. Lauroyl-CoA + Acetyl-CoA <=> CoA + 3-Oxotetradecanoyl-CoA (R03858, EC 2.3.1.16). Catalysed by acetyl-CoA acyltransferase: A11S_2324.
(9) Lauroyl-CoA <=> 2-trans-Dodecenoyl-CoA. Lauroyl-CoA + FAD <=> 2-trans-Dodecenoyl-CoA + FADH2 (R03857, EC 1.3.99.-). Catalysed by acyl-CoA dehydrogenase: A11S_797.
(10) 2-trans-Dodecenoyl-CoA <=> (S)-3-Hydroxydodecanoyl-CoA. Reaction R04170.
(11) (S)-3-Hydroxydodecanoyl-CoA <=> 3-Oxododecanoyl-CoA. (S)-3-Hydroxydodecanoyl-CoA + NAD+ <=> 3-Oxododecanoyl-CoA + NADH + H+ (R04741, EC 1.1.1.35). Catalysed by 3-hydroxyacyl-CoA dehydrogenase: A11S_2322.
(12) 3-Oxododecanoyl-CoA <=> Decanoyl-CoA + Acetyl-CoA. Decanoyl-CoA + Acetyl-CoA <=> CoA + 3-Oxododecanoyl-CoA (R04742, EC 2.3.1.16). Catalysed by acetyl-CoA acyltransferase: A11S_2324.
(13) Decanoyl-CoA <=> trans-Dec-2-enoyl-CoA. Decanoyl-CoA + FAD <=> trans-Dec-2-enoyl-CoA + FADH2 (R04754, EC 1.3.99.-). Catalysed by acyl-CoA dehydrogenase: A11S_797.
(14) trans-Dec-2-enoyl-CoA <=> (S)-Hydroxydecanoyl-CoA. Reaction R04744.
(15) (S)-Hydroxydecanoyl-CoA <=> 3-Oxodecanoyl-CoA. (S)-Hydroxydecanoyl-CoA + NAD+ <=> 3-Oxodecanoyl-CoA + NADH + H+ (R04743, EC 1.1.1.35). Catalysed by 3-hydroxyacyl-CoA dehydrogenase: A11S_2322.
(16) 3-Oxodecanoyl-CoA <=> Octanoyl-CoA + Acetyl-CoA. Octanoyl-CoA + Acetyl-CoA <=> CoA + 3-Oxodecanoyl-CoA (R03778, EC 2.3.1.16). Catalysed by acetyl-CoA acyltransferase: A11S_2324.
(17) Octanoyl-CoA <=> trans-Oct-2-enoyl-CoA. Octanoyl-CoA + FAD <=> trans-Oct-2-enoyl-CoA + FADH2 (R03777, EC 1.3.99.-). Catalysed by acyl-CoA dehydrogenase: A11S_797.
(18) trans-Oct-2-enoyl-CoA <=> (S)-3-Hydroxyoctanoyl-CoA. Reaction R04746.
(19) (S)-3-Hydroxyoctanoyl-CoA <=> 3-Oxooctanoyl-CoA. (S)-3-Hydroxyoctanoyl-CoA + NAD+ <=> 3-Oxooctanoyl-CoA + NADH + H+ (R04745, EC 1.1.1.35). Catalysed by 3-hydroxyacyl-CoA dehydrogenase: A11S_2322.
(20) 3-Oxooctanoyl-CoA <=> Hexanoyl-CoA + Acetyl-CoA. Hexanoyl-CoA + Acetyl-CoA <=> CoA + 3-Oxooctanoyl-CoA (R04747, EC 2.3.1.16). Catalysed by acetyl-CoA acyltransferase: A11S_2324.
(21) Hexanoyl-CoA <=> trans-Hex-2-enoyl-CoA. Hexanoyl-CoA + FAD <=> trans-Hex-2-enoyl-CoA + FADH2 (R04751, EC 1.3.99.-). Catalysed by acyl-CoA dehydrogenase: A11S_797.
(22) trans-Hex-2-enoyl-CoA <=> (S)-Hydroxyhexanoyl-CoA. Reaction R04749.
(23) (S)-Hydroxyhexanoyl-CoA <=> 3-Oxohexanoyl-CoA. (S)-Hydroxyhexanoyl-CoA + NAD+ <=> 3-Oxohexanoyl-CoA + NADH + H+ (R04748, EC 1.1.1.35). Catalysed by 3-hydroxyacyl-CoA dehydrogenase: A11S_2322.
(24) 3-Oxohexanoyl-CoA <=> Butanoyl-CoA + Acetyl-CoA. Acetyl-CoA + Butanoyl-CoA <=> CoA + 3-Oxohexanoyl-CoA (R01177, EC 2.3.1.16, 2.3.1.9). Catalysed by acetyl-CoA C-acetyltransferase: A11S_776, A11S_925; acetyl-CoA acyltransferase: A11S_2324.
